One subsystem of Path2Models BMID000000140880, a genome-scale metabolic model of Pelobacter propionicus (strain DSM 2379): 35 reactions and 78 genes.
The model assigns no subsystems; reactions are grouped by the KEGG pathway of their KEGG reaction, so a group may be only a fragment of its pathway. Arrows are two-way because the pipeline did not curate directions.

1. acetyl-CoA:phosphate acetyltransferase, EC 2.3.1.8
   CoA + acetyl phosphate(2-) ⇌ acetyl-CoA(4-) + phosphate  (intracellular)
   Genes: Ppro_1290 or MetaCyc_GHL0_1311_MONOMER
   KEGG R00230

2. acetyl-CoA:enzyme N6-(dihydrolipoyl)lysine S-acetyltransferase, EC 2.3.1.12
   dihydrolipoylprotein + acetyl-CoA(4-) ⇌ CoA + [Dihydrolipoyllysine-residue acetyltransferase] S-acetyldihydrolipoyllysine  (intracellular)
   Genes: Ppro_1026 or Ppro_1024 or Ppro_1025 or Ppro_1027 or Ppro_1028 or Ppro_1030 or Ppro_0319 or Ppro_0322 or Ppro_0323 or Ppro_0324 or Ppro_0325 or Ppro_0470 or Ppro_0471 or Ppro_0472
   KEGG R02569

3. R03270, EC 1.2.4.1
   H(+) + [Dihydrolipoyllysine-residue acetyltransferase] S-acetyldihydrolipoyllysine + Thiamine diphosphate ⇌ 2-Hydroxyethyl-ThPP + Enzyme N6-(lipoyl)lysine  (intracellular)
   Genes: Ppro_1024 or Ppro_1025 or Ppro_1027 or Ppro_1028 or Ppro_1026 or Ppro_1030 or Ppro_0319 or Ppro_0322 or Ppro_0323 or Ppro_0324 or Ppro_0325 or Ppro_0470 or Ppro_0471 or Ppro_0472
   KEGG R03270

4. pyruvate:thiamin diphosphate acetaldehydetransferase (decarboxylating), EC 1.2.4.1, 2.2.1.6, 4.1.1.1
   H(+) + H(+) + pyruvate + Thiamine diphosphate ⇌ CO(2) + 2-Hydroxyethyl-ThPP  (intracellular)
   Genes: Ppro_1024 or Ppro_1025 or Ppro_1027 or Ppro_1028 or Ppro_2556 or Ppro_2557 or Ppro_2558 or Ppro_1026 or Ppro_1030 or Ppro_0319 or Ppro_0322 or Ppro_0323 or Ppro_0324 or Ppro_0325 or Ppro_0470 or Ppro_0471 or Ppro_0472 or MetaCyc_GHL0_1035_MONOMER or MetaCyc_GHL0_1038_MONOMER
   KEGG R00014

5. ATP:oxaloacetate carboxy-lyase (transphosphorylating;phosphoenolpyruvate-forming), EC 4.1.1.49
   CO(2) + ADP + phosphoenolpyruvate ⇌ ATP + oxaloacetate  (intracellular)
   Genes: Ppro_3603 or Ppro_2974 or MetaCyc_GHL0_3662_MONOMER
   KEGG R00341

6. (S)-malate:NAD+ oxidoreductase, EC 1.1.1.299, 1.1.1.37, 1.1.1.38
   H(+) + NADH(2-) + oxaloacetate ⇌ NAD(+) + (S)-malate  (intracellular)
   Genes: Ppro_2327
   KEGG R00342

7. (S)-malate hydro-lyase (fumarate-forming), EC 4.2.1.2
   H2O + fumarate(2-) ⇌ (S)-malate  (intracellular)
   Genes: Ppro_0749 or MetaCyc_GHL0_759_MONOMER
   KEGG R01082

8. (S)-malate:NADP+ oxidoreductase, EC 1.1.1.299, 1.1.1.82
   H(+) + oxaloacetate + NADPH ⇌ NADP(+) + (S)-malate  (intracellular)
   Genes: Ppro_2327 or MetaCyc_GHL0_2365_MONOMER
   KEGG R00343

9. (S)-Malate:NADP+ oxidoreductase(oxaloacetate-decarboxylating), EC 1.1.1.38, 1.1.1.39, 1.1.1.40, 4.1.1.3
   CO(2) + pyruvate + NADPH ⇌ NADP(+) + (S)-malate  (intracellular)
   Genes: MetaCyc_GHL0_2365_MONOMER
   KEGG R00216

10. (S)-malate:NAD+ oxidoreductase (decarboxylating), EC 1.1.1.38, 1.1.1.39, 1.1.1.40, 4.1.1.3
   NAD(+) + (S)-malate ⇌ NADH(2-) + CO(2) + pyruvate  (intracellular)
   Genes: MetaCyc_GHL0_2365_MONOMER
   KEGG R00214

11. pyruvate:ferredoxin 2-oxidoreductase (CoA-acetylating), EC 1.2.7.-, 1.2.7.1
   H(+) + CO(2) + reduced ferredoxin + acetyl-CoA(4-) ⇌ CoA + oxidized ferredoxin + pyruvate  (intracellular)
   Genes: Ppro_0319 or Ppro_0322 or Ppro_0323 or Ppro_0324 or Ppro_0325 or Ppro_0470 or Ppro_0471 or Ppro_0472 or Ppro_1024 or Ppro_1025 or Ppro_1026 or Ppro_1027 or Ppro_1028 or Ppro_1030 or Ppro_0298 or MetaCyc_GHL0_324_MONOMER or MetaCyc_GHL0_325_MONOMER or MetaCyc_GHL0_475_MONOMER or MetaCyc_GHL0_476_MONOMER or MetaCyc_GHL0_552_MONOMER or MetaCyc_GHL0_2361_MONOMER
   KEGG R01196

12. ATP:pyruvate 2-O-phosphotransferase, EC 2.7.1.40
   pyruvate + ATP ⇌ H(+) + ADP + phosphoenolpyruvate  (intracellular)
   Genes: Ppro_1852 or Ppro_3244 or Ppro_2845 or MetaCyc_GHL0_1885_MONOMER
   KEGG R00200

13. phosphate:oxaloacetate carboxy-lyase (adding phosphate;phosphoenolpyruvate-forming), EC 4.1.1.31
   H(+) + oxaloacetate + phosphate ⇌ CO(2) + H2O + phosphoenolpyruvate  (intracellular)
   Genes: Ppro_2974 or Ppro_3603
   KEGG R00345

14. oxaloacetate carboxy-lyase (pyruvate-forming), EC 1.1.1.38, 1.1.1.40, 4.1.1.-, 4.1.1.3
   H(+) + oxaloacetate ⇌ CO(2) + pyruvate  (intracellular)
   Genes: Ppro_0033 or Ppro_3084 or Ppro_1336 or MetaCyc_GHL0_33_MONOMER or MetaCyc_GHL0_3139_MONOMER
   KEGG R00217, R00219

15. GTP:oxaloacetate carboxy-lyase (adding GTP;phosphoenolpyruvate-forming), EC 4.1.1.32
   H(+) + oxaloacetate + GTP ⇌ CO(2) + GDP(2-) + phosphoenolpyruvate  (intracellular)
   Genes: Ppro_2974 or Ppro_3603
   KEGG R00431

16. ITP:oxaloacetate carboxy-lyase (adding ITP; phosphoenolpyruvate-forming), EC 4.1.1.32, 4.1.1.49
   H(+) + CO(2) + phosphoenolpyruvate + IDP ⇌ ITP(3-) + oxaloacetate  (intracellular)
   Genes: Ppro_2974 or Ppro_3603
   KEGG R00726

17. Pyruvate:carbon-dioxide ligase (ADP-forming), EC 6.4.1.1
   pyruvate + ATP + bicarbonate ⇌ H(+) + oxaloacetate + ADP + phosphate  (intracellular)
   Genes: Ppro_1336 or Ppro_0033 or Ppro_3084 or MetaCyc_GHL0_1360_MONOMER
   KEGG R00344

18. ATP:pyruvate,phosphate phosphotransferase, EC 2.7.9.1
   pyruvate + ATP + phosphate ⇌ H(+) + diphosphate(3-) + AMP + phosphoenolpyruvate  (intracellular)
   Genes: Ppro_0642 or Ppro_3511 or MetaCyc_GHL0_647_MONOMER or MetaCyc_GHL0_3569_MONOMER
   KEGG R00206

19. ATP:pyruvate,water phosphotransferase, EC 2.7.9.2
   H2O + pyruvate + ATP ⇌ 2 H(+) + AMP + phosphoenolpyruvate + phosphate  (intracellular)
   Genes: Ppro_2845 or Ppro_1852 or MetaCyc_GHL0_323_MONOMER or MetaCyc_GHL0_2894_MONOMER
   KEGG R00199

20. NTP:pyruvate O2-phosphotransferase, EC 2.7.1.40
   pyruvate + ribonucleoside triphosphate ⇌ ribonucleoside diphosphate + phosphoenolpyruvate  (intracellular)
   Genes: Ppro_1852 or Ppro_2845
   KEGG R02320

21. diphosphate:acetate phosphotransferase, EC 2.7.2.12
   acetyl phosphate(2-) + phosphate ⇌ diphosphate(3-) + acetate  (intracellular)
   Genes: Ppro_0608 or Ppro_2230
   KEGG R00320

22. ATP:acetate phosphotransferase, EC 2.7.2.1, 2.7.2.15
   acetyl phosphate(2-) + ADP ⇌ acetate + ATP  (intracellular)
   Genes: Ppro_0608 or Ppro_2230 or MetaCyc_GHL0_612_MONOMER or MetaCyc_GHL0_2266_MONOMER
   KEGG R00315

23. Acetyl-CoA hydrolase, EC 3.1.2.1
   H2O + acetyl-CoA(4-) ⇌ H(+) + CoA + acetate  (intracellular)
   Genes: Ppro_0286 or MetaCyc_GHL0_286_MONOMER
   KEGG R00227

24. Acetaldehyde:NAD+ oxidoreductase, EC 1.17.1.4, 1.2.1.18, 1.2.1.19, 1.2.1.21, 1.2.1.22, 1.2.1.24, 1.2.1.28, 1.2.1.3, 1.2.1.31, 1.2.1.32, 1.2.1.36, 1.2.1.39, 1.2.1.41, 1.2.1.46, 1.2.1.47, 1.2.1.48, 1.2.1.5, 1.2.1.69, 1.2.1.8, 1.5.1.12
   H2O + acetaldehyde + NAD(+) ⇌ 2 H(+) + NADH(2-) + acetate  (intracellular)
   Genes: MetaCyc_GHL0_1958_MONOMER or MetaCyc_GHL0_2178_MONOMER or MetaCyc_GHL0_2390_MONOMER
   KEGG R00710

25. Acetate:CoA ligase (ADP-forming), EC 6.2.1.13
   CoA + acetate + ATP ⇌ acetyl-CoA(4-) + ADP + phosphate  (intracellular)
   Genes: MetaCyc_GHL0_1615_MONOMER
   KEGG R00229

26. acetyl-CoA:3-methyl-2-oxobutanoate C-acetyltransferase (thioester-hydrolysing, carboxymethyl-forming), EC 2.3.3.13, 4.1.3.12
   H2O + acetyl-CoA(4-) + 3-methyl-2-oxobutanoate ⇌ H(+) + CoA + (2S)-2-isopropylmalate(2-)  (intracellular)
   Genes: Ppro_0478 or MetaCyc_GHL0_482_MONOMER
   KEGG R01213

27. acetyl-CoA:2-oxoglutarate C-acetyltransferase (thioester-hydrolysing, carboxymethyl forming), EC 2.3.3.14, 4.1.3.21
   H2O + 2-oxoglutarate + acetyl-CoA(4-) ⇌ H(+) + (2R)-homocitrate + CoA  (intracellular)
   Genes: Ppro_3466
   KEGG R00271

28. Acetyl-CoA:carbon-dioxide ligase (ADP-forming), EC 6.4.1.2
   H(+) + malonyl-CoA(5-) + ADP + phosphate ⇌ acetyl-CoA(4-) + ATP + bicarbonate  (intracellular)
   Genes: Ppro_1161 or Ppro_2022 or Ppro_2023 or Ppro_2069
   KEGG R00742

29. Acetyl-CoA:formate C-acetyltransferase, EC 1.97.1.4, 2.3.1.54
   CoA + pyruvate ⇌ acetyl-CoA(4-) + formate  (intracellular)
   Genes: Ppro_0319 or Ppro_0322 or Ppro_0323 or Ppro_0324 or Ppro_0325 or Ppro_0470 or Ppro_0471 or Ppro_0472 or Ppro_1024 or Ppro_1025 or Ppro_1026 or Ppro_1027 or Ppro_1028 or Ppro_1030
   KEGG R00212

30. acetaldehyde:NAD+ oxidoreductase (CoA-acetylating), EC 1.2.1.10
   H(+) + NADH(2-) + acetyl-CoA(4-) ⇌ CoA + acetaldehyde + NAD(+)  (intracellular)
   Genes: MetaCyc_GHL0_1958_MONOMER or MetaCyc_GHL0_2178_MONOMER or MetaCyc_GHL0_2390_MONOMER or MetaCyc_GHL0_766_MONOMER
   KEGG R00228

31. enzyme N6-(dihydrolipoyl)lysine:NAD+ oxidoreductase, EC 1.8.1.4
   H(+) + NADH(2-) + Enzyme N6-(lipoyl)lysine ⇌ dihydrolipoylprotein + NAD(+)  (intracellular)
   Genes: Ppro_1030 or Ppro_0548 or Ppro_0549 or Ppro_2323 or Ppro_2324 or Ppro_2325 or Ppro_2326 or Ppro_1024 or Ppro_1025 or Ppro_1026 or Ppro_1027 or Ppro_1028 or Ppro_0319 or Ppro_0322 or Ppro_0323 or Ppro_0324 or Ppro_0325 or Ppro_0470 or Ppro_0471 or Ppro_0472
   KEGG R07618

32. (S)-Lactate:NAD+ oxidoreductase, EC 1.1.1.27
   H(+) + NADH(2-) + pyruvate ⇌ (S)-lactate + NAD(+)  (intracellular)
   Genes: MetaCyc_GHL0_2365_MONOMER
   KEGG R00703

33. (R)-Lactate:NAD+ oxidoreductase, EC 1.1.1.28
   H(+) + NADH(2-) + pyruvate ⇌ (R)-lactate + NAD(+)  (intracellular)
   KEGG R00704

34. acetyl-CoA:glyoxylate C-acetyltransferase (thioester-hydrolysing, carboxymethyl-forming), EC 2.3.3.9, 4.1.3.2
   H2O + acetyl-CoA(4-) + glyoxylate ⇌ H(+) + CoA + (S)-malate  (intracellular)
   KEGG R00472

35. Succinate:ubiquinone oxidoreductase, EC 1.3.5.1
   succinate(2-) + Ubiquinone ⇌ Ubiquinol + fumarate(2-)  (intracellular)
   Genes: Ppro_2481 or Ppro_2482 or Ppro_2483
   KEGG R02164

Genes: Ppro_1024, Ppro_1025, Ppro_1027, Ppro_1028, Ppro_2556, Ppro_2557, Ppro_2558, Ppro_1026, Ppro_1030, Ppro_0319, Ppro_0322, Ppro_0323, Ppro_0324, Ppro_0325, Ppro_0470, Ppro_0471, Ppro_0472, MetaCyc_GHL0_1035_MONOMER, MetaCyc_GHL0_1038_MONOMER, Ppro_1852, Ppro_3244, Ppro_2845, MetaCyc_GHL0_1885_MONOMER, Ppro_0548, Ppro_0549, Ppro_2323, Ppro_2324, Ppro_2325, Ppro_2326, Ppro_3603, Ppro_2974, MetaCyc_GHL0_3662_MONOMER, Ppro_0298, MetaCyc_GHL0_324_MONOMER, MetaCyc_GHL0_325_MONOMER, MetaCyc_GHL0_475_MONOMER, MetaCyc_GHL0_476_MONOMER, MetaCyc_GHL0_552_MONOMER, MetaCyc_GHL0_2361_MONOMER, Ppro_0749, MetaCyc_GHL0_759_MONOMER, Ppro_2327, Ppro_1336, Ppro_0033, Ppro_3084, MetaCyc_GHL0_1360_MONOMER, Ppro_0478, MetaCyc_GHL0_482_MONOMER, Ppro_3466, Ppro_1290, MetaCyc_GHL0_1311_MONOMER, Ppro_0608, Ppro_2230, MetaCyc_GHL0_612_MONOMER, MetaCyc_GHL0_2266_MONOMER, Ppro_0642, Ppro_3511, MetaCyc_GHL0_647_MONOMER, MetaCyc_GHL0_3569_MONOMER, MetaCyc_GHL0_323_MONOMER, MetaCyc_GHL0_2894_MONOMER, MetaCyc_GHL0_33_MONOMER, MetaCyc_GHL0_3139_MONOMER, Ppro_0286, MetaCyc_GHL0_286_MONOMER, Ppro_1161, Ppro_2022, Ppro_2023, Ppro_2069, Ppro_2481, Ppro_2482, Ppro_2483, MetaCyc_GHL0_2365_MONOMER, MetaCyc_GHL0_1958_MONOMER, MetaCyc_GHL0_2178_MONOMER, MetaCyc_GHL0_2390_MONOMER, MetaCyc_GHL0_766_MONOMER, MetaCyc_GHL0_1615_MONOMER

Subsystem: Pyruvate metabolism